Generated by homology with MetaCyc database (JunGeng/Microbiota-D3): ethylene biosynthesis V (engineered)
Organism: Akkermansia muciniphila
5 reactions and 5 genes.

1. citrate synthase (CITSYN-RXN), EC 2.3.3.16, 2.3.3.1
   acetyl-CoA + oxaloacetate + H2O → citrate + CoA + H+  (system)
   Genes: GOZ73_RS08850 [WP_012420608.1]
   Rhea 16846; KEGG R00351

2. citrate hydro-lyase;citrate dehydratase;citrate hydro-lyase (cis-aconitate-forming);aconitase;aconitate hydratase;Cytoplasmic aconitate hydratase (ACONITATEDEHYDR-RXN)
   citrate ⇌ cis-aconitate + H2O  (system)
   Genes: WP_012419951.1
   Rhea 10231; KEGG R01325

3. D-threo-isocitrate hydro-lyase (cis-aconitate-forming);aconitate hydratase;aconitase (ACONITATEHYDR-RXN)
   cis-aconitate + H2O ⇌ D-threo-isocitrate  (system)
   Genes: WP_012419951.1
   Rhea 22147; KEGG R01900

4. 2,3-bisphosphoglycerate-independent phosphoglycerate mutase;2,3-bisphosphoglycerate-dependent phosphoglycerate mutase;cofactor-independent phosphoglycerate mutase (3PGAREARR-RXN), EC 5.4.2.12
   2-phospho-D-glycerate ⇌ 3-phospho-D-glycerate  (system)
   Genes: WP_012419366.1
   Rhea 15904; KEGG R01518

5. enolase;phosphoglycerate enolase;phosphopyruvate hydratase (2PGADEHYDRAT-RXN), EC 4.2.1.11
   2-phospho-D-glycerate ⇌ phosphoenolpyruvate + H2O  (system)
   Genes: WP_042448795.1 or WP_042448954.1
   Rhea 10167; KEGG R00658

Genes: GOZ73_RS08850, WP_012419951.1, WP_012419366.1, WP_042448795.1, WP_042448954.1